Cardiolipin Biosynthesis CL(18:0/22:5(7Z,10Z,13Z,16Z,19Z)/16:0/18:2(9Z,12Z)) (SMP0213486)

Organism: Homo sapiens
Category: Metabolite Pathway / Metabolic

Summary:
Cardiolipin (CL) is an important component of the inner mitochondrial membrane where it constitutes about 20% of the total lipid composition. It is essential for the optimal function of numerous enzymes that are involved in mitochondrial energy metabolism (Wikipedia). Cardiolipin biosynthesis occurs mainly in the mitochondria, but there also exists an alternative synthesis route for CDP-diacylglycerol that takes place in the endoplasmic reticulum. This second route may supplement this pathway. All membrane-localized enzymes are coloured dark green in the image. First, dihydroxyacetone phosphate (or glycerone phosphate) from glycolysis is used by the cytosolic enzyme glycerol-3-phosphate dehydrogenase [NAD(+)] to synthesize sn-glycerol 3-phosphate. Second, the mitochondrial outer membrane enzyme glycerol-3-phosphate acyltransferase esterifies an acyl-group to the sn-1 position of sn-glycerol 3-phosphate to form 1-acyl-sn-glycerol 3-phosphate (lysophosphatidic acid or LPA). Third, the enzyme 1-acyl-sn-glycerol-3-phosphate acyltransferase converts LPA into phosphatidic acid (PA or 1,2-diacyl-sn-glycerol 3-phosphate) by esterifying an acyl-group to the sn-2 position of the glycerol backbone. PA is then transferred to the inner mitochondrial membrane to continue cardiolipin synthesis. Fourth, magnesium-dependent phosphatidate cytidylyltransferase catalyzes the conversion of PA into CDP-diacylglycerol. Fifth, CDP-diacylglycerol--glycerol-3-phosphate 3-phosphatidyltransferase synthesizes phosphatidylglycerophosphate (PGP). Sixth, phosphatidylglycerophosphatase and protein-tyrosine phosphatase dephosphorylates PGP to form phosphatidylglycerol (PG). Last, cardiolipin synthase catalyzes the synthesis of cardiolipin by transferring a phosphatidyl group from a second CDP-diacylglycerol to PG. It requires a divalent metal cation cofactor.

Reactions among these elements:
1. Dihydroxyacetone phosphate + NADH => Glycerol 3-phosphate + NAD; catalysed by Glycerol-3-phosphate dehydrogenase [NAD(+)], cytoplasmic (GPD1)
2. LysoPA(18:0/0:0) + Clupanodonoyl-CoA => PA(18:0/22:5(7Z,10Z,13Z,16Z,19Z)) + Coenzyme A; catalysed by 1-Acyl-sn-glycerol-3-phosphate acyltransferase epsilon (AGPAT5)
3. Cytidine triphosphate + PA(18:0/22:5(7Z,10Z,13Z,16Z,19Z)) => Pyrophosphate + CDP-DG(18:0/22:5(7Z,10Z,13Z,16Z,19Z)); catalysed by Phosphatidate cytidylyltransferase 2 (CDS2)
4. CDP-DG(18:0/22:5(7Z,10Z,13Z,16Z,19Z)) + Glycerol 3-phosphate => PGP(18:0/22:5(7Z,10Z,13Z,16Z,19Z)) + Cytidine monophosphate; catalysed by CDP-diacylglycerol--glycerol-3-phosphate 3-phosphatidyltransferase, mitochondrial (PGS1)

Proteins:
Glycerol-3-phosphate dehydrogenase [NAD(+)], cytoplasmic (GPD1, P21695); 1-Acyl-sn-glycerol-3-phosphate acyltransferase epsilon (AGPAT5, Q9NUQ2); Phosphatidate cytidylyltransferase 2 (CDS2, O95674); CDP-diacylglycerol--glycerol-3-phosphate 3-phosphatidyltransferase, mitochondrial (PGS1, Q32NB8); Phosphatidylglycerophosphatase and protein-tyrosine phosphatase 1 (PTPMT1, Q8WUK0); Cardiolipin synthase (CRLS1, Q9UJA2); Glycerol-3-phosphate acyltransferase

Genes in the diagram:
GPAM

Metabolites:
CDP-DG(16:0/18:2(9Z,12Z)); CDP-DG(18:0/22:5(7Z,10Z,13Z,16Z,19Z)); Clupanodonoyl-CoA; Coenzyme A; Cytidine monophosphate; Cytidine triphosphate; Dihydroxyacetone phosphate; Glycerol 3-phosphate; Heptadecanoyl-CoA; Hydrogen Ion; LysoPA(18:0/0:0); NAD; NADH; PA(18:0/22:5(7Z,10Z,13Z,16Z,19Z)); PG(16:0/16:0); PGP(18:0/22:5(7Z,10Z,13Z,16Z,19Z)); Phosphate; Pyrophosphate; Water

References:
PMID 16678169, PMID 21173190, PMID 22409430, PMID 18238778, PMID 16460752, PMID 24549054, PMID 7772607, PMID 14702039, PMID 17974005